Taurine and hypotaurine metabolism in an organism or community that the file does not name
Subsystem of Bordetella_SEED_model (YongNie-PKU/GSMM-models), a genome-scale metabolic model of an organism or community that the file does not name. It holds 7 reactions and 10 genes.
The model file names no subsystems; reactions are grouped by the subsystem or pathway that their identifiers have in BiGG, VMH, KEGG or MetaCyc, so a group may be only a fragment of its pathway.

reaction | equation | compartment | EC | gene rule | PMID
rxn01231_c0: 3 Sulfo L alanine carboxy lyase taurine forming | H+ + L-Cysteate ⇌ CO2 + Taurine | cytosol_0 | 4.1.1.-, 4.1.1.15, 4.1.1.29 | ASC65478.1 or ASC65558.1 | -
rxn14301_c0: L-arginine:taurine amidinotransferase | L-Arginine + Taurine ⇌ Ornithine + Taurocyamine | cytosol_0 | 2.1.4.1 | ASC66138.1 or ASC66449.1 | -
rxn01233_c0: Taurine:2-oxoglutarate aminotransferase | 2-Oxoglutarate + Taurine ⇌ L-Glutamate + Sulfoacetaldehyde | cytosol_0 | 2.6.1.55 | ASC64852.1 | -
rxn03923_c0: acetyl phosphate sulfite S acetyltransferase acyl phosphate hydrolysing 2 oxoethyl forming | Phosphate + Sulfoacetaldehyde ⇌ Sulfite + Acetylphosphate | cytosol_0 | 2.3.3.15 | ASC63239.1 | -
rxn00225_c0: ATP:acetate phosphotransferase | ATP + Acetate ⇌ ADP + Acetylphosphate | cytosol_0 | 2.7.2.1, 2.7.2.15 | ASC66038.1 | -
rxn00173_c0: acetyl CoA phosphate acetyltransferase | Phosphate + Acetyl-CoA ⇌ CoA + Acetylphosphate | cytosol_0 | 2.3.1.8 | ASC66039.1 or ASC68012.1 | -
rxn03630_c0: Taurine, 2-oxoglutarate:O2 oxidoreductase (sulfite-forming) | O2 + 2-Oxoglutarate + Taurine → CO2 + Succinate + Sulfite + Aminoacetaldehyde | cytosol_0 | 1.14.11.17 | ASC64687.1 | -

Genes: ASC65478.1, ASC65558.1, ASC66038.1, ASC66138.1, ASC66449.1, ASC66039.1, ASC68012.1, ASC64852.1, ASC63239.1, ASC64687.1